Methane metabolism in an organism or community that the file does not name
Subsystem of Dfer (TANG-Wentao/SRP_MetabolicModel), a genome-scale metabolic model of an organism or community that the file does not name. It holds 5 reactions and 6 genes.
The model file names no subsystems; reactions are grouped by the subsystem or pathway that their identifiers have in BiGG, VMH, KEGG or MetaCyc, so a group may be only a fragment of its pathway.

reaction | equation | compartment | EC | gene rule | PMID
Formate:NADP+ oxidoreductase | NADP + Formate <-> NADPH + H+ + CO2 | cytosol | 1.2.1.43, 1.17.1.10 | B0537_RS05295 and B0537_RS06260 and B0537_RS06315 | -
D-fructose-1,6-bisphosphate D-glyceraldehyde-3-phosphate-lyase (glycerone-phosphate-forming) | Glyceraldehyde3-phosphate + Glycerone-phosphate -> D-fructose-1,6-bisphosphate | cytosol | 4.1.2.13 | - | -
ATP:D-fructose-6-phosphate 1-phosphotransferase | D-fructose-6-phosphate + ATP <-> ADP + D-fructose-1,6-bisphosphate + H+ | cytosol | 2.7.1.11 | B0537_RS08770 | -
D-Fructose-1,6-bisphosphate 1-phosphohydrolase | D-fructose-1,6-bisphosphate + H2O -> Phosphate + D-fructose-6-phosphate | cytosol | 3.1.3.11 | B0537_RS06425 | -
carbon-monoxide,water:ferredoxin oxidoreductase | H2O + CO + Oxidizedferredoxin <-> Reducedferredoxin + 3 H+ + CO2 | cytosol | 1.2.7.4 | B0537_RS03930 | -